One subsystem of KBase model GCF_000696485.1, a genome-scale metabolic model of Halomonas campaniensis: 18 reactions and 19 genes.
The model file names no subsystems; reactions are grouped by the subsystem or pathway that their identifiers have in BiGG, VMH, KEGG or MetaCyc, so a group may be only a fragment of its pathway.

- ATP + Shikimate <-> ADP + H+ + 3-phosphoshikimate in the cytosol. ATP:shikimate 3-phosphotransferase (EC 2.7.1.71), encoded by FF32_RS09395.
- Phosphoenolpyruvate + 3-phosphoshikimate <-> Phosphate + 5-O--1-Carboxyvinyl-3-phosphoshikimate in the cytosol. Phosphoenolpyruvate:3-phosphoshikimate 5-O-(1-carboxyvinyl)-transferase (EC 2.5.1.19), encoded by FF32_RS15590.
- 5-O--1-Carboxyvinyl-3-phosphoshikimate -> Phosphate + Chorismate in the cytosol. 5-O-(1-Carboxyvinyl)-3-phosphoshikimate phosphate-lyase (chorismate-forming) (EC 4.2.3.5), encoded by FF32_RS11380.
- L-Glutamine + Chorismate -> Pyruvate + L-Glutamate + H+ + Anthranilate in the cytosol. Chorismate pyruvate-lyase (amino-accepting) (EC 4.1.3.27), encoded by FF32_RS11695 and FF32_RS16560 and FF32_RS16565.
- Anthranilate + PRPP -> PPi + H+ + N-5-phosphoribosyl-anthranilate in the cytosol. N-(5-Phospho-D-ribosyl)anthranilate:pyrophosphate phosphoribosyl-transferase (EC 2.4.2.18), encoded by FF32_RS11700.
- N-5-phosphoribosyl-anthranilate <-> 1-(2-carboxyphenylamino)-1-deoxyribulose 5-phosphate in the cytosol. N-(5-Phospho-beta-D-ribosyl)anthranilate ketol-isomerase (EC 5.3.1.24), encoded by FF32_RS13615.
- H+ + 1-(2-carboxyphenylamino)-1-deoxyribulose 5-phosphate -> H2O + CO2 + Indoleglycerol phosphate in the cytosol. 1-(2-Carboxyphenylamino)-1-deoxy-D-ribulose-5-phosphate carboxy-lyase(cyclizing) (EC 4.1.1.48), encoded by FF32_RS11705.
- Indoleglycerol phosphate <-> Glyceraldehyde3-phosphate + indol in the cytosol. (1S,2R)-1-C-(indol-3-yl)glycerol 3-phosphate D-glyceraldehyde-3-phosphate-lyase (EC 4.1.2.8, 4.2.1.20), encoded by FF32_RS13620 and FF32_RS13625 and FF32_RS00625 and FF32_RS00630.
- L-Serine + indol -> H2O + L-Tryptophan in the cytosol. L-serine hydro-lyase (adding indole; L-tryptophan-forming) (EC 4.2.1.122, 4.2.1.20), encoded by FF32_RS00630 and FF32_RS13625 and FF32_RS13620 and FF32_RS00625.
- NH3 + Chorismate -> H2O + Pyruvate + H+ + Anthranilate in the cytosol. chorismate pyruvate-lyase (amino-accepting; anthranilate-forming) (EC 4.1.3.27), encoded by FF32_RS11695 and FF32_RS16560 and FF32_RS16565.
- Chorismate -> Prephenate in the cytosol. Chorismate pyruvatemutase (EC 5.4.99.5), no gene assigned.
- NAD + Prephenate -> NADH + CO2 + p-hydroxyphenylpyruvate in the cytosol. Prephenate:NAD+ oxidoreductase(decarboxylating) (EC 1.3.1.12), encoded by FF32_RS15590.
- NADP + Prephenate -> NADPH + CO2 + p-hydroxyphenylpyruvate in the cytosol. Prephenate:NADP+ oxidoreductase(decarboxylating) (EC 1.3.1.13), encoded by FF32_RS15590.
- H+ + Prephenate -> H2O + CO2 + Phenylpyruvate in the cytosol. prephenate hydro-lyase (decarboxylating; phenylpyruvate-forming) (EC 4.2.1.51, 4.2.1.91), encoded by FF32_RS15595.
- NADP + Shikimate <-> NADPH + H+ + 3-Dehydroshikimate in the cytosol. Shikimate:NADP+ 3-oxidoreductase (EC 1.1.1.25, 1.1.1.282), encoded by FF32_RS09020.
- H2O + Phosphoenolpyruvate + D-Erythrose4-phosphate -> Phosphate + DAHP in the cytosol. Phosphoenolpyruvate:D-erythrose-4-phosphate C-(1-carboxyvinyl)transferase (phosphate hydrolysing, 2-carboxy-2-oxoethyl-forming) (EC 2.5.1.54, 4.1.2.15), encoded by FF32_RS08685 and FF32_RS16665.
- DAHP -> Phosphate + 5-Dehydroquinate in the cytosol. 2-Dehydro-3-deoxy-D-arabino-heptonate 7-phosphate phosphate-lyase (cyclyzing) (EC 4.2.3.4), encoded by FF32_RS09400.
- 5-Dehydroquinate -> H2O + 3-Dehydroshikimate in the cytosol. 3-Dehydroquinate hydro-lyase (EC 4.2.1.10), encoded by FF32_RS04660.

Subsystem: Phenylalanine, tyrosine and tryptophan biosynthesis